fattyacidbiosynthesis in an organism or community that the file does not name
Subsystem of PlantCoreMetabolism v1.3.0 (cropsinsilico/ODE_FBA_Photosynthesis2021), a genome-scale metabolic model of an organism or community that the file does not name. It holds 60 reactions and 35 genes.

1. RXN-9514:3-oxoacyl-[acyl-carrier protein] reductase, EC 1.1.1.100
   H+ + Acetoacetyl_ACPs + NADPH => Beta 3 hydroxybutyryl ACPs + NADP  (plastid)

2. 4.2.1.58-RXN:Crotonoyl-[acyl-carrier protein] hydratase
   Beta 3 hydroxybutyryl ACPs <=> Crotonyl_ACPs + H2O  (plastid)
   Genes: Glyma.08G073900 or Glyma.05G118800 or Glyma.05G118900

3. RXN-9657:Enoyl-[acyl-carrier protein] reductase (NADH), EC 1.3.1.9
   Crotonyl_ACPs + NADH + H+ => NAD + Butanoyl_ACPs  (plastid)
   Genes: Glyma.08G345900 or Glyma.11G101400 or Glyma.18G156100

4. RXN-9516:3-oxoacyl-[acyl-carrier protein] synthase, EC 2.3.1.41
   H+ + Butanoyl_ACPs + MALONYL_ACP => ACP + 3 oxo hexanoyl ACPs + CARBON-DIOXIDE  (plastid)
   Genes: Glyma.08G084300 or Glyma.05G129600

5. RXN-9518:3-oxoacyl-[acyl-carrier protein] reductase, EC 1.1.1.100
   NADPH + H+ + 3 oxo hexanoyl ACPs => R 3 hydroxyhexanoyl ACPs + NADP  (plastid)

6. RXN-9520:3-hydroxydecanoyl-[acyl-carrier protein] dehydratase, EC 4.2.1.59
   R 3 hydroxyhexanoyl ACPs => Hex 2 enoyl ACPs + H2O  (plastid)

7. RXN-9658:Enoyl-[acyl-carrier protein] reductase (NADPH, B-specific), EC 1.3.1.9
   Hex 2 enoyl ACPs + H+ + NADH => NAD + Hexanoyl_ACPs  (plastid)
   Genes: Glyma.11G101400 or Glyma.18G156100 or Glyma.08G345900

8. RXN-9523:3-oxoacyl-[acyl-carrier protein] synthase, EC 2.3.1.41
   H+ + MALONYL_ACP + Hexanoyl_ACPs => ACP + 3 Oxo octanoyl ACPs + CARBON-DIOXIDE  (plastid)
   Genes: Glyma.08G084300 or Glyma.05G129600

9. RXN-9524:3-oxoacyl-[acyl-carrier protein] reductase, EC 1.1.1.100
   3 Oxo octanoyl ACPs + H+ + NADPH => NADP + 3 Hydroxy octanoyl ACPs  (plastid)

10. 4.2.1.59-RXN:3-hydroxyoctanoyl-[acyl-carrier protein] dehydratase
   3 Hydroxy octanoyl ACPs => 2 Octenoyl ACPs + H2O  (plastid)

11. RXN-9659:Enoyl-[acyl-carrier protein] reductase (NADPH, B-specific), EC 1.3.1.9
   H+ + 2 Octenoyl ACPs + NADH => Octanoyl_ACPs + NAD  (plastid)
   Genes: Glyma.08G345900 or Glyma.11G101400 or Glyma.18G156100

12. RXN-9527:3-oxoacyl-[acyl-carrier protein] synthase, EC 2.3.1.41
   H+ + Octanoyl_ACPs + MALONYL_ACP => ACP + CARBON-DIOXIDE + 3 oxo decanoyl ACPs  (plastid)
   Genes: Glyma.08G084300 or Glyma.05G129600

13. RXN-9528:3-oxoacyl-[acyl-carrier protein] reductase, EC 1.1.1.100
   NADPH + H+ + 3 oxo decanoyl ACPs => NADP + Beta hydroxydecanoyl ACPs  (plastid)

14. RXN-9655:NIL, EC 4.2.1.59
   Beta hydroxydecanoyl ACPs => H2O + Trans D2 decenoyl ACPs  (plastid)

15. RXN-9660:Enoyl-[acyl-carrier protein] reductase (NADPH, B-specific), EC 1.3.1.9
   Trans D2 decenoyl ACPs + H+ + NADH => NAD + Decanoyl_ACPs  (plastid)
   Genes: Glyma.18G156100 or Glyma.08G345900 or Glyma.11G101400

16. RXN-9531:3-oxoacyl-[acyl-carrier protein] synthase, EC 2.3.1.41
   H+ + MALONYL_ACP + Decanoyl_ACPs => ACP + 3 oxo dodecanoyl ACPs + CARBON-DIOXIDE  (plastid)
   Genes: Glyma.05G129600 or Glyma.08G084300

17. RXN-9532:3-oxoacyl-[acyl-carrier protein] reductase, EC 1.1.1.100
   NADPH + H+ + 3 oxo dodecanoyl ACPs => NADP + R 3 hydroxydodecanoyl ACPs  (plastid)

18. RXN-9533:3-hydroxyoctanoyl-[acyl-carrier protein] dehydratase, EC 4.2.1.59
   R 3 hydroxydodecanoyl ACPs => Dodec 2 enoyl ACPs + H2O  (plastid)

19. RXN-9661:Enoyl-[acyl-carrier protein] reductase (NADPH, B-specific), EC 1.3.1.9
   Dodec 2 enoyl ACPs + H+ + NADH => NAD + Dodecanoyl_ACPs  (plastid)
   Genes: Glyma.11G101400 or Glyma.18G156100 or Glyma.08G345900

20. RXN-9535:3-oxoacyl-[acyl-carrier protein] synthase, EC 2.3.1.41
   H+ + Dodecanoyl_ACPs + MALONYL_ACP => ACP + 3 oxo myristoyl ACPs + CARBON-DIOXIDE  (plastid)
   Genes: Glyma.08G084300 or Glyma.05G129600

21. RXN-9536:3-oxoacyl-[acyl-carrier protein] reductase, EC 1.1.1.100
   NADPH + 3 oxo myristoyl ACPs + H+ => NADP + R 3 hydroxymyristoyl ACPs  (plastid)

22. RXN-9537:3-hydroxyoctanoyl-[acyl-carrier protein] dehydratase, EC 4.2.1.59
   R 3 hydroxymyristoyl ACPs => H2O + Tetradec 2 enoyl ACPs  (plastid)

23. RXN-9662:Enoyl-[acyl-carrier protein] reductase (NADPH, B-specific), EC 1.3.1.9
   H+ + Tetradec 2 enoyl ACPs + NADH => NAD + Myristoyl_ACPs  (plastid)
   Genes: Glyma.08G345900 or Glyma.11G101400 or Glyma.18G156100

24. RXN-9539:3-oxoacyl-[acyl-carrier protein] synthase, EC 2.3.1.41
   Myristoyl_ACPs + H+ + MALONYL_ACP => ACP + 3 oxo palmitoyl ACPs + CARBON-DIOXIDE  (plastid)
   Genes: Glyma.08G084300 or Glyma.05G129600

25. RXN-9540:3-oxoacyl-[acyl-carrier protein] reductase, EC 1.1.1.100
   H+ + 3 oxo palmitoyl ACPs + NADPH => NADP + R 3 Hydroxypalmitoyl ACPs  (plastid)

26. 4.2.1.61-RXN:a 3-hydroxypalmitoyl-[acyl-carrier protein] dehydratase
   R 3 Hydroxypalmitoyl ACPs => 2 Hexadecenoyl ACPs + H2O  (plastid)

27. RXN-9663:Enoyl-[acyl-carrier protein] reductase (NADPH, B-specific), EC 1.3.1.9
   2 Hexadecenoyl ACPs + NADH + H+ => NAD + Palmitoyl_ACPs  (plastid)
   Genes: Glyma.18G156100 or Glyma.08G345900 or Glyma.11G101400

28. RXN-9549:NIL, EC 3.1.2.14
   H2O + Palmitoyl_ACPs => ACP + Palmitate + H+  (plastid)

29. RXN-9632:3-ketoacyl-[acp] synthase, EC 2.3.1.41
   H+ + Palmitoyl_ACPs + MALONYL-COA => CARBON-DIOXIDE + 3-oxo-stearoyl-ACPs + CO-A  (plastid)

30. RXN-9633:3-oxoacyl-[acyl-carrier-protein] reductase, EC 1.1.1.100
   H+ + 3-oxo-stearoyl-ACPs + NADPH => NADP + R-3-hydroxystearoyl-ACPs  (plastid)

31. RXN-9634:3-hydroxyacyl-[acyl-carrier-protein] dehydratase, EC 4.2.1.59
   R-3-hydroxystearoyl-ACPs => Octadec-2-enoyl-ACPs + H2O  (plastid)

32. RXN-9635:Octadec-2-enoyl-ACP reductase [NADH], EC 1.3.1.9
   H+ + NADH + Octadec-2-enoyl-ACPs => Stearoyl-ACPs + H2O + NAD  (plastid)
   Genes: Glyma.11G101400 or Glyma.18G156100 or Glyma.08G345900

33. RXN-9548:stearoyl ACP hydrolase, EC 3.1.2.14
   Stearoyl-ACPs + H2O => H+ + STEARIC-ACID + ACP  (plastid)

34. RXN-7903:stearoyl-ACP desaturase
   Stearoyl-ACPs + 2 Reduced_ferredoxins => 2 Oxidized_ferredoxins + Oleoyl-ACPs  (plastid)
   Genes: Glyma.13G038600 or Glyma.07G207200

35. 3.1.2.14-RXN:Oleoyl-ACP hydrolase
   H2O + Oleoyl-ACPs => H+ + ACP + OLEATE-CPD  (plastid)
   Genes: Glyma.05G012300 or Glyma.06G168000 or Glyma.04G197400 or Glyma.20G122900 or Glyma.08G349200 or Glyma.04G197500 or Glyma.17G120400 or Glyma.06G168100 or Glyma.06G211300 or Glyma.18G167300 or Glyma.10G268200 or Glyma.04G151600

36. Oleoyl-ACP desaturase
   Oleoyl-ACPs + 2 Reduced_ferredoxins => Octadecadienoyl-ACP + 2 Oxidized_ferredoxins  (plastid)

37. Octadecadienoyl-ACP hydrolase, EC 3.1.2.14
   H2O + Octadecadienoyl-ACP => H+ + Octadecadienoate + ACP  (plastid)

38. Octadecadienoyl-ACP desaturase
   Octadecadienoyl-ACP + 2 Reduced_ferredoxins => Octadecatrienoyl-ACP + 2 Oxidized_ferredoxins  (plastid)

39. Octadecatrienoyl-ACP hydrolase, EC 3.1.2.14
   H2O + Octadecatrienoyl-ACP => H+ + ACP + LINOLENIC_ACID  (plastid)

40. RXN1G-368:3-ketoacyl-[acp] synthase, EC 2.3.1.41
   H+ + Stearoyl-ACPs + MALONYL-COA => CARBON-DIOXIDE + 3-oxo-arachidoyl-ACPs + CO-A  (plastid)

41. RXN1G-349:3-oxoacyl-[acyl-carrier-protein] reductase, EC 1.1.1.100
   NADPH + H+ + 3-oxo-arachidoyl-ACPs => R-3-hydroxyarachidoyl-ACPs + NADP  (plastid)

42. RXN1G-320:3-hydroxyacyl-[acyl-carrier-protein] dehydratase, EC 4.2.1.59
   R-3-hydroxyarachidoyl-ACPs => trans-delta2-arachidoyl-ACPs + H2O  (plastid)

43. RXN1G-395:Trans-delta-2-arachidoyl ACP reductase [NADH], EC 1.3.1.9
   H+ + NADH + trans-delta2-arachidoyl-ACPs => Arachidoyl-ACPs + H2O + NAD  (plastid)

44. RXN1G-445:3-ketoacyl-[acp] synthase, EC 2.3.1.41
   Arachidoyl-ACPs + H+ + MALONYL-COA => 3-oxo-behenoyl-ACPs + CARBON-DIOXIDE + CO-A  (plastid)

45. RXN1G-469:3-oxoacyl-[acyl-carrier-protein] reductase, EC 1.1.1.100
   NADPH + H+ + 3-oxo-behenoyl-ACPs => R-3-hydroxybehenoyl-ACPs + NADP  (plastid)

46. RXN1G-363:3-hydroxyacyl-[acyl-carrier-protein] dehydratase, EC 4.2.1.59
   R-3-hydroxybehenoyl-ACPs => trans-delta2-behenoyl-ACPs + H2O  (plastid)

47. RXN1G-488:Trans-delta-2-behenoyl ACP reductase [NADH], EC 1.3.1.9
   H+ + NADH + trans-delta2-behenoyl-ACPs => Behenoyl-ACPs + H2O + NAD  (plastid)

48. docosanoate biosynthesis, EC 3.1.2.14
   H2O + Behenoyl-ACPs => H+ + ACP + DOCOSANOATE  (plastid)

49. arachidate biosynthesis, EC 3.1.2.14
   Arachidoyl-ACPs + H2O => ACP + ARACHIDIC_ACID + H+  (plastid)

50. Arachidoyl-ACP desaturase
   Arachidoyl-ACPs + 2 Reduced_ferredoxins => 2 Oxidized_ferredoxins + Eicosenoyl-ACP  (plastid)

51. gadoleic acid biosynthesis, EC 3.1.2.14
   H2O + Eicosenoyl-ACP => ACP + H+ + CPD-16709  (plastid)

52. palmitoyl-ACP desaturase
   Palmitoyl_ACPs + 2 Reduced_ferredoxins => Palmitoleoyl-ACP + 2 Oxidized_ferredoxins  (plastid)

53. hexadecenoate_biosynthesis_p, EC 3.1.2.14
   H2O + Palmitoleoyl-ACP => ACP + CPD-9245 + H+  (plastid)

54. palmitoleoyl-ACP desaturase
   Palmitoleoyl-ACP + 2 Reduced_ferredoxins => hexadecadienoate ACP + 2 Oxidized_ferredoxins  (plastid)

55. hexadecadienoate biosynthesis, EC 3.1.2.14
   hexadecadienoate ACP + H2O => H+ + CPD-17412 + ACP  (plastid)

56. hexadecadienoate ACP desaturase
   hexadecadienoate ACP + 2 Reduced_ferredoxins => hexadecatrienoate ACP + 2 Oxidized_ferredoxins  (plastid)

57. hexadecatrienoate biosynthesis, EC 3.1.2.14
   H2O + hexadecatrienoate ACP => ACP + CPD-17291 + H+  (plastid)

58. GLUC1PURIDYLTRANS-RXN:UTP--glucose-1-phosphate uridylyltransferase, EC 2.7.7.9
   0.85 H+ + 0.82 UTP + GLC-1-P + 0.18 UTP <=> 0.55 PPi + 0.45 bPPI + UDP_GLUCOSE  (plastid)
   Genes: Glyma.12G133100 or Glyma.18G025500 or Glyma.11G231700 or Glyma.04G245100 or Glyma.19G104700 or Glyma.04G245100 or Glyma.06G001900 or Glyma.U041600

59. RXN-1223:UDP-sulfoquinovose synthase, EC 3.13.1.1
   H+ + Sulfite + UDP_GLUCOSE => H2O + UDP-SULFOQUINOVOSE  (plastid)
   Genes: Glyma.19G133100 or Glyma.03G131100

60. RXN-1224:UDP-sulfoquinovose synthase, EC 2.4.1.-
   1,2-Diacyl-sn-glycerol + UDP-SULFOQUINOVOSE => H+ + SULFOQUINOVOSYLDIACYLGLYCEROL + UDP  (plastid)
   Genes: Glyma.03G078300 or Glyma.18G197600 or Glyma.16G075500 or Glyma.01G113000

Genes: Glyma.18G156100, Glyma.08G345900, Glyma.11G101400, Glyma.08G084300, Glyma.05G129600, Glyma.08G073900, Glyma.05G118800, Glyma.05G118900, Glyma.13G038600, Glyma.07G207200, Glyma.05G012300, Glyma.06G168000, Glyma.04G197400, Glyma.20G122900, Glyma.08G349200, Glyma.04G197500, Glyma.17G120400, Glyma.06G168100, Glyma.06G211300, Glyma.18G167300, Glyma.10G268200, Glyma.04G151600, Glyma.19G133100, Glyma.03G131100, Glyma.03G078300, Glyma.18G197600, Glyma.16G075500, Glyma.01G113000, Glyma.12G133100, Glyma.18G025500, Glyma.11G231700, Glyma.04G245100, Glyma.19G104700, Glyma.06G001900, Glyma.U041600